One subsystem of AGORA2 Lachnoclostridium nov ERR1204062, a genome-scale metabolic model of Lachnoclostridium nov ERR1204062, version 2.01: 11 reactions and 13 genes.
Reactions are grouped by the subsystem they have in other AGORA2 strains.

1. 5aizc decarboxylase, EC 4.1.1.21
   5-amino-1-(5-phospho-D-ribosyl)imidazole-4-carboxylate + H+ → 5-amino-1-(5-phospho-D-ribosyl)imidazole + CO2  (cytoplasm)
   Genes: (unknown gene and ERR1204062.contigs.RAST.CDS.3347) or ERR1204062.contigs.RAST.CDS.3347
   MetaNetX MNXR81638

2. Adenosine Deaminase, EC 3.5.4.4
   Adenosine + H2O + H+ → Inosine + Ammonium  (cytoplasm)
   Genes: ERR1204062.contigs.RAST.CDS.571
   Rhea 24411; KEGG R01560; MetaNetX MNXR95432

3. Purine-Nucleoside Phosphorylase (Inosine), EC 2.4.2.1, 2.4.2.15
   Inosine + phosphate ⇌ Hypoxanthine + alpha-D-Ribose 1-phosphate  (cytoplasm)
   Genes: ERR1204062.contigs.RAST.CDS.3082 or ERR1204062.contigs.RAST.CDS.3241 or ERR1204062.contigs.RAST.CDS.2374
   Rhea 27649; KEGG R01863; MetaNetX MNXR103347

4. Purine-Nucleoside Phosphorylase (Deoxyinosine), EC 2.4.2.1, 2.4.2.4
   Deoxyinosine + phosphate ⇌ 2-Deoxy-D-ribose 1-phosphate + Hypoxanthine  (cytoplasm)
   Genes: ERR1204062.contigs.RAST.CDS.3082 or ERR1204062.contigs.RAST.CDS.3241 or ERR1204062.contigs.RAST.CDS.2374
   Rhea 27753; KEGG R02748; MetaNetX MNXR103348

5. Purine-Nucleoside Phosphorylase (Deoxyadenosine), EC 2.4.2.1
   2-deoxyadenosine + phosphate ⇌ 2-Deoxy-D-ribose 1-phosphate + Adenine  (cytoplasm)
   Genes: ERR1204062.contigs.RAST.CDS.3082 or ERR1204062.contigs.RAST.CDS.3241 or ERR1204062.contigs.RAST.CDS.2374
   Rhea 27745; KEGG R02557; MetaNetX MNXR103344

6. Purine-Nucleoside Phosphorylase (Deoxyguanosine), EC 2.4.2.1, 2.4.2.4
   Deoxyguanosine + phosphate ⇌ 2-Deoxy-D-ribose 1-phosphate + Guanine  (cytoplasm)
   Genes: ERR1204062.contigs.RAST.CDS.2374 or ERR1204062.contigs.RAST.CDS.3241 or ERR1204062.contigs.RAST.CDS.3082
   Rhea 27741; KEGG R01969; MetaNetX MNXR103346

7. Purine-Nucleoside Phosphorylase (Guanosine), EC 2.4.2.1, 2.4.2.15
   Guanosine + phosphate ⇌ Guanine + alpha-D-Ribose 1-phosphate  (cytoplasm)
   Genes: ERR1204062.contigs.RAST.CDS.2374 or ERR1204062.contigs.RAST.CDS.3082 or ERR1204062.contigs.RAST.CDS.3241
   Rhea 13236; KEGG R02147; MetaNetX MNXR103345

8. adenosine hydrolase, EC 3.2.2.8
   Adenosine + H2O → Adenine + D-ribose  (cytoplasm)
   Genes: ERR1204062.contigs.RAST.CDS.2679 or ERR1204062.contigs.RAST.CDS.2685 or ERR1204062.contigs.RAST.CDS.1197
   MetaNetX MNXR68287

9. 5-Nucleotidase (IMP), EC 3.1.3.5, 3.1.3.99
   H2O + IMP → Inosine + phosphate  (cytoplasm)
   Genes: ERR1204062.contigs.RAST.CDS.700
   Rhea 27721; KEGG R01126; MetaNetX MNXR102030

10. xanthine phosphoribosyltransferase, EC 2.4.2.22, 2.4.2.8
   5-Phospho-alpha-D-ribose 1-diphosphate + Xanthine → Diphosphate + Xanthosine 5-phosphate  (cytoplasm)
   Genes: ERR1204062.contigs.RAST.CDS.741 or ERR1204062.contigs.RAST.CDS.2518
   KEGG R02142; MetaNetX MNXR105243

11. Xanthine:NAD+ Oxidoreductase, EC 1.17.1.4
   H2O + NAD+ + Xanthine → H+ + NADH + Urate  (cytoplasm)
   Genes: unknown gene and ERR1204062.contigs.RAST.CDS.1500 and ERR1204062.contigs.RAST.CDS.1499
   MetaNetX MNXR5348

Subsystem: Purine catabolism